One subsystem of Model Exported from COBRA Toolbox (emilpaulitz/PCM), a genome-scale metabolic model of an organism or community that the file does not name: 22 reactions and 12 genes.

1. rxn00544, EC 4.1.1.1
   ThPP, Thiamine pyrophosphate + Acetaldehyde + 0.44695 prot_standard -> 2-(alpha-Hydroxyethyl)thiamine diphosphate  (chloroplast)
   KEGG R00755; MetaNetX MNXR102421
   Note: Evidence and GPR from Uniprot or BRENDA

2. Pyr kinase, EC 2.7.1.40
   Adenosine 5-diphosphate + Phosphoenolpyruvate + H+, proton + 0.00453548 prot_G00031 + 0.00474052 prot_G00832 -> Adenosine 5-triphosphate + Pyruvate  (chloroplast)
   Genes: ATIshikawa_1G39110 and ATIshikawa_3G32120
   Rhea 18157, 18158; KEGG R00200; MetaNetX MNXR103371

3. ATP:pyruvate,water phosphotransferase, EC 2.7.9.2
   H2O, water + Adenosine 5-triphosphate + Pyruvate + 0.44695 prot_standard -> Adenosine 5-monophosphate + Orthophosphate + Phosphoenolpyruvate + 2 H+, proton  (chloroplast)
   Rhea 11364, 11365; KEGG R00199; MetaNetX MNXR103140
   Note: Evidence and GPR from Uniprot or BRENDA

4. Pyr kinase, EC 2.7.1.40
   Adenosine 5-diphosphate + Phosphoenolpyruvate + H+, proton + 0.00474052 prot_G00832 + 0.00459929 prot_G01427 -> Adenosine 5-triphosphate + Pyruvate  (chloroplast)
   Genes: ATIshikawa_3G32120 and ATIshikawa_5G51570
   Rhea 18157, 18158; KEGG R00200; MetaNetX MNXR103371

5. ATP:D-fructose-6-phosphate 1-phosphotransferase, EC 2.7.1.11
   Adenosine 5-triphosphate + H+, proton + D-Fructose 6-phosphate + 0.226403 prot_G00525 -> Adenosine 5-diphosphate + Fructose 1,6-bisphosphate  (chloroplast)
   Genes: ATIshikawa_2G22350
   Rhea 16109, 16110; KEGG R00756; MetaNetX MNXR145952

6. ATP:D-fructose-6-phosphate 1-phosphotransferase, EC 2.7.1.11
   Adenosine 5-triphosphate + H+, proton + D-Fructose 6-phosphate + 0.218176 prot_G01425 -> Adenosine 5-diphosphate + Fructose 1,6-bisphosphate  (chloroplast)
   Genes: ATIshikawa_5G59980
   Rhea 16109, 16110; KEGG R00756; MetaNetX MNXR145952

7. pyruvate:pyruvate acetaldehydetransferase (decarboxylating);, EC 2.2.1.6
   2 Pyruvate + H+, proton + 1.04329 prot_G00798 -> 2-Acetolactate + CO2, carbon dioxide  (chloroplast)
   Genes: ATIshikawa_3G44040
   Rhea 25249, 25250; KEGG R00006; MetaNetX MNXR146819

8. 2-phospho-D-glycerate hydro-lyase (phosphoenolpyruvate-forming) (reversible), EC 4.2.1.11
   H2O, water + Phosphoenolpyruvate + 0.348832 prot_G00386 -> 2-Phosphoglycerate  (chloroplast)
   Genes: ATIshikawa_1G66320
   Rhea 10164, 10165; KEGG R00658; MetaNetX MNXR97932

9. 2-phospho-D-glycerate hydro-lyase (phosphoenolpyruvate-forming), EC 4.2.1.11
   2-Phosphoglycerate + 0.0516727 prot_G00386 -> H2O, water + Phosphoenolpyruvate  (chloroplast)
   Genes: ATIshikawa_1G66320
   Rhea 10164, 10165; KEGG R00658; MetaNetX MNXR97932

10. acetaldehyde:NAD+ oxidoreductase, EC 1.2.1.3, 1.2.1.5
   H2O, water + Acetaldehyde + NAD+ + 0.0696447 prot_Q8W033 -> Acetate + NADH + 2 H+, proton  (chloroplast)
   Genes: At4g34240
   Rhea 25294, 25295; KEGG R00710; MetaNetX MNXR95749
   Note: Imported from aragem model, gpr from Uniprot

11. alpha-D-Glucose 1-phosphate 1,6-phosphomutase, EC 5.4.2.2
   2 H+, proton + Glucose 1-phosphate + 0.11664 prot_G01506 -> alpha-D-Glucose 6-phosphate  (chloroplast)
   Genes: ATIshikawa_5G50500
   Rhea 23536, 23537; KEGG R00959; MetaNetX MNXR145963

12. alpha-D-Glucose 1-phosphate 1,6-phosphomutase (reversible), EC 5.4.2.2
   alpha-D-Glucose 6-phosphate + 0.0395638 prot_G01506 -> 2 H+, proton + Glucose 1-phosphate  (chloroplast)
   Genes: ATIshikawa_5G50500
   Rhea 23536, 23537; KEGG R00959; MetaNetX MNXR145963

13. acetaldehyde:NADP+ oxidoreductase, EC 1.2.1.4, 1.2.1.5
   H2O, water + NADP+ + Acetaldehyde + 0.44695 prot_standard -> Acetate + NADPH + 2 H+, proton  (chloroplast)
   Rhea 25298, 25299; KEGG R00711; MetaNetX MNXR95750
   Note: Imported from aragem model, gpr from Uniprot

14. D-glyceraldehyde 3-phosphate:NADP+ oxidoreductase, EC 1.2.1.9, 1.2.1.90
   H2O, water + NADP+ + Glyceraldehyde 3-phosphate + 0.44695 prot_standard -> NADPH + 2 H+, proton + 3-Phosphoglycerate  (chloroplast)
   Rhea 14669, 14670; KEGG R01058; MetaNetX MNXR147145
   Note: Imported from aragem model, gpr from Uniprot

15. D-phosphoglycerate 2,3-phosphomutase (reversible), EC 5.4.2.11, 5.4.2.12
   3-Phosphoglycerate + 0.0163716 prot_G00325 -> 2-Phosphoglycerate  (chloroplast)
   Genes: ATIshikawa_1G30610
   Rhea 15901, 15902; KEGG R01518; MetaNetX MNXR102547

16. D-phosphoglycerate 2,3-phosphomutase, EC 5.4.2.11, 5.4.2.12
   2-Phosphoglycerate + 0.00271155 prot_G00325 -> 3-Phosphoglycerate  (chloroplast)
   Genes: ATIshikawa_1G30610
   Rhea 15901, 15902; KEGG R01518; MetaNetX MNXR102547

17. D-phosphoglycerate 2,3-phosphomutase (reversible), EC 5.4.2.11, 5.4.2.12
   3-Phosphoglycerate + 0.016358 prot_G00001 -> 2-Phosphoglycerate  (chloroplast)
   Genes: ATIshikawa_1G70070
   Rhea 15901, 15902; KEGG R01518; MetaNetX MNXR102547

18. D-phosphoglycerate 2,3-phosphomutase, EC 5.4.2.11, 5.4.2.12
   2-Phosphoglycerate + 0.00270929 prot_G00001 -> 3-Phosphoglycerate  (chloroplast)
   Genes: ATIshikawa_1G70070
   Rhea 15901, 15902; KEGG R01518; MetaNetX MNXR102547

19. D-glyceraldehyde-3-phosphate aldose-ketose-isomerase, EC 5.3.1.1
   Glyceraldehyde 3-phosphate + 0.00227774 prot_G00417 -> glycerone phosphate  (chloroplast)
   Genes: ATIshikawa_2G21240
   Rhea 18585, 18586; KEGG R01015; MetaNetX MNXR146574

20. D-glyceraldehyde-3-phosphate aldose-ketose-isomerase (reversible), EC 5.3.1.1
   glycerone phosphate + 0.00711163 prot_G00417 -> Glyceraldehyde 3-phosphate  (chloroplast)
   Genes: ATIshikawa_2G21240
   Rhea 18585, 18586; KEGG R01015; MetaNetX MNXR146574

21. D-glucose 1-epimerase, EC 5.1.3.3
   alpha-D-Glucose + 0.44695 prot_standard -> beta-D-Glucose  (chloroplast)
   Rhea 10264, 10265; KEGG R01602; MetaNetX MNXR107082
   Note: Evidence and GPR from Uniprot or BRENDA

22. D-glucose 1-epimerase (reversible), EC 5.1.3.3
   beta-D-Glucose + 0.44695 prot_standard -> alpha-D-Glucose  (chloroplast)
   Rhea 10264, 10265; KEGG R01602; MetaNetX MNXR107082
   Note: Evidence and GPR from Uniprot or BRENDA

Genes: ATIshikawa_1G39110, ATIshikawa_3G32120, ATIshikawa_5G51570, ATIshikawa_3G44040, ATIshikawa_1G66320, At4g34240, ATIshikawa_2G22350, ATIshikawa_5G59980, ATIshikawa_5G50500, ATIshikawa_2G21240, ATIshikawa_1G30610, ATIshikawa_1G70070

Subsystem: Glycolysis / Gluconeogenesis